ecModel_batch (SysBioChalmers/EnzymeConstrained_humanModels): Omega-3 fatty acid metabolism (part 2 of 2)
Organism: Homo sapiens
274 reactions and 54 genes.

121. (No1)
   6.6138e-11 prot_Q9P035 [extracellular] + pmet_HMR_2542 [cytosol] -> H2O [cytosol] + trans,cis,cis,cis-2,13,16,19-docosatetraenoyl-CoA [cytosol]
   Genes: HACD3

122. (arm)
   H+ + NADPH + trans,cis,cis,cis-2,13,16,19-docosatetraenoyl-CoA -> pmet_HMR_2543  (cytosol)
   Genes: TECR or TECRL

123. (No1)
   0.0016244 prot_Q9NZ01 [extracellular] + pmet_HMR_2543 [cytosol] -> 13,16,19-docosatrienoyl-CoA [cytosol] + NADP+ [cytosol]
   Genes: TECR

124. (No2)
   0.0016244 prot_Q5HYJ1 [extracellular] + pmet_HMR_2543 [cytosol] -> 13,16,19-docosatrienoyl-CoA [cytosol] + NADP+ [cytosol]
   Genes: TECRL

125. (No2)
   6.6138e-11 prot_Q9BW72 [extracellular] + pmet_HMR_2542 [cytosol] -> H2O [cytosol] + trans,cis,cis,cis-2,13,16,19-docosatetraenoyl-CoA [cytosol]
   Genes: HIGD2A

126. (No3)
   6.6138e-11 prot_B0YJ81 [extracellular] + pmet_HMR_2542 [cytosol] -> H2O [cytosol] + trans,cis,cis,cis-2,13,16,19-docosatetraenoyl-CoA [cytosol]
   Genes: HACD1

127. (No4)
   6.6138e-11 prot_Q5VWC8 [extracellular] + pmet_HMR_2542 [cytosol] -> H2O [cytosol] + trans,cis,cis,cis-2,13,16,19-docosatetraenoyl-CoA [cytosol]
   Genes: HACD4

128. (No5)
   6.6138e-11 prot_Q6Y1H2 [extracellular] + pmet_HMR_2542 [cytosol] -> H2O [cytosol] + trans,cis,cis,cis-2,13,16,19-docosatetraenoyl-CoA [cytosol]
   Genes: HACD2

129. (No2)
   0.00010288 prot_Q9BW60 [extracellular] + pmet_HMR_2540 [cytosol] -> 3-oxo-docosa-13,16,19-all-cis-trienoyl-CoA [cytosol] + CO2 [cytosol] + CoA [cytosol]
   Genes: ELOVL1

130. (No3)
   0.00010288 prot_Q9GZR5 [extracellular] + pmet_HMR_2540 [cytosol] -> 3-oxo-docosa-13,16,19-all-cis-trienoyl-CoA [cytosol] + CO2 [cytosol] + CoA [cytosol]
   Genes: ELOVL4

131. (No4)
   0.00010288 prot_Q9HB03 [extracellular] + pmet_HMR_2540 [cytosol] -> 3-oxo-docosa-13,16,19-all-cis-trienoyl-CoA [cytosol] + CO2 [cytosol] + CoA [cytosol]
   Genes: ELOVL3

132. (No5)
   0.00010288 prot_A1L3X0 [extracellular] + pmet_HMR_2540 [cytosol] -> 3-oxo-docosa-13,16,19-all-cis-trienoyl-CoA [cytosol] + CO2 [cytosol] + CoA [cytosol]
   Genes: ELOVL7

133. (No6)
   0.00010288 prot_Q9H5J4 [extracellular] + pmet_HMR_2540 [cytosol] -> 3-oxo-docosa-13,16,19-all-cis-trienoyl-CoA [cytosol] + CO2 [cytosol] + CoA [cytosol]
   Genes: ELOVL6

134. (No7)
   0.00010288 prot_Q9NXB9 [extracellular] + pmet_HMR_2540 [cytosol] -> 3-oxo-docosa-13,16,19-all-cis-trienoyl-CoA [cytosol] + CO2 [cytosol] + CoA [cytosol]
   Genes: ELOVL2

135. (No2)
   0.0016244 prot_Q5HYJ1 [extracellular] + pmet_HMR_2537 [cytosol] -> (11Z,14Z,17Z)-eicosatrienoyl-CoA [cytosol] + NADP+ [cytosol]
   Genes: TECRL

136. (No2)
   6.6138e-11 prot_Q9BW72 [extracellular] + pmet_HMR_2535 [cytosol] -> H2O [cytosol] + trans,cis,cis,cis-2,11,14,17-eicosatetraenoyl-CoA [cytosol]
   Genes: HIGD2A

137. (No3)
   6.6138e-11 prot_B0YJ81 [extracellular] + pmet_HMR_2535 [cytosol] -> H2O [cytosol] + trans,cis,cis,cis-2,11,14,17-eicosatetraenoyl-CoA [cytosol]
   Genes: HACD1

138. (No4)
   6.6138e-11 prot_Q5VWC8 [extracellular] + pmet_HMR_2535 [cytosol] -> H2O [cytosol] + trans,cis,cis,cis-2,11,14,17-eicosatetraenoyl-CoA [cytosol]
   Genes: HACD4

139. (No5)
   6.6138e-11 prot_Q6Y1H2 [extracellular] + pmet_HMR_2535 [cytosol] -> H2O [cytosol] + trans,cis,cis,cis-2,11,14,17-eicosatetraenoyl-CoA [cytosol]
   Genes: HACD2

140. (No2)
   0.00010288 prot_Q9BW60 [extracellular] + pmet_HMR_2530 [cytosol] -> 3-oxoeicosa-cis,cis,cis-11,14,17-trienoyl-CoA [cytosol] + CO2 [cytosol] + CoA [cytosol]
   Genes: ELOVL1

141. (No3)
   0.00010288 prot_Q9GZR5 [extracellular] + pmet_HMR_2530 [cytosol] -> 3-oxoeicosa-cis,cis,cis-11,14,17-trienoyl-CoA [cytosol] + CO2 [cytosol] + CoA [cytosol]
   Genes: ELOVL4

142. (No4)
   0.00010288 prot_Q9HB03 [extracellular] + pmet_HMR_2530 [cytosol] -> 3-oxoeicosa-cis,cis,cis-11,14,17-trienoyl-CoA [cytosol] + CO2 [cytosol] + CoA [cytosol]
   Genes: ELOVL3

143. (No5)
   0.00010288 prot_A1L3X0 [extracellular] + pmet_HMR_2530 [cytosol] -> 3-oxoeicosa-cis,cis,cis-11,14,17-trienoyl-CoA [cytosol] + CO2 [cytosol] + CoA [cytosol]
   Genes: ELOVL7

144. (No6)
   0.00010288 prot_Q9H5J4 [extracellular] + pmet_HMR_2530 [cytosol] -> 3-oxoeicosa-cis,cis,cis-11,14,17-trienoyl-CoA [cytosol] + CO2 [cytosol] + CoA [cytosol]
   Genes: ELOVL6

145. (No7)
   0.00010288 prot_Q9NXB9 [extracellular] + pmet_HMR_2530 [cytosol] -> 3-oxoeicosa-cis,cis,cis-11,14,17-trienoyl-CoA [cytosol] + CO2 [cytosol] + CoA [cytosol]
   Genes: ELOVL2

146. (No1)
   EPA [cytosol] + O2 [cytosol] + 0.034722 prot_P09917 [extracellular] -> 5(S)-HpEPE [cytosol]
   Genes: ALOX5

147. HMR_2549
   5(S)-HpEPE -> H2O + leukotriene A5  (cytosol)

148. HMR_2550
   H2O + leukotriene A5 -> 5,12-dihydroxy-(6E)-LTB5  (cytosol)

149. (reversible)
   H2O + leukotriene A5 -> 5(S)-HpEPE  (cytosol)

150. (reversible)
   5(S)-HpEPE + 2 H+ -> 5(S)-HEPE + H2O  (cytosol)

151. HMR_2545
   5(S)-HEPE + H2O -> 5(S)-HpEPE + 2 H+  (cytosol)

152. (arm)
   5(S)-HEPE + NADP+ -> pmet_HMR_2546  (cytosol)
   Genes: DHRS4 or CBR1 or CBR3 or ENSG00000284807

153. (No1)
   pmet_HMR_2546 [cytosol] + 1.1431e-06 prot_Q9BTZ2 [extracellular] -> 5-oxo-EPE [cytosol] + H+ [cytosol] + NADPH [cytosol]
   Genes: DHRS4

154. (reversible) (arm)
   5-oxo-EPE + H+ + NADPH -> pmet_HMR_2546_REV  (cytosol)
   Genes: DHRS4 or CBR1 or CBR3 or ENSG00000284807

155. (reversible) (No1)
   1.5518e-06 prot_Q9BTZ2 [extracellular] + pmet_HMR_2546_REV [cytosol] -> 5(S)-HEPE [cytosol] + NADP+ [cytosol]
   Genes: DHRS4

156. (reversible) (No2)
   1.5518e-06 prot_P16152 [extracellular] + pmet_HMR_2546_REV [cytosol] -> 5(S)-HEPE [cytosol] + NADP+ [cytosol]
   Genes: CBR1

157. (reversible) (No3)
   1.5518e-06 prot_O75828 [extracellular] + pmet_HMR_2546_REV [cytosol] -> 5(S)-HEPE [cytosol] + NADP+ [cytosol]
   Genes: CBR3

158. (No2)
   pmet_HMR_2546 [cytosol] + 1.1431e-06 prot_P16152 [extracellular] -> 5-oxo-EPE [cytosol] + H+ [cytosol] + NADPH [cytosol]
   Genes: CBR1

159. (No3)
   pmet_HMR_2546 [cytosol] + 1.1431e-06 prot_O75828 [extracellular] -> 5-oxo-EPE [cytosol] + H+ [cytosol] + NADPH [cytosol]
   Genes: CBR3

160. (No1)
   H2O [cytosol] + leukotriene A5 [cytosol] + 0.00013355 prot_P09960 [extracellular] -> leukotriene B5 [cytosol]
   Genes: LTA4H

161. (arm)
   H+ + leukotriene B5 + NADPH + O2 -> pmet_HMR_2553  (cytosol)
   Genes: CYP4F11 or CYP4F22 or CYP4F2 or CYP4F8 or CYP4F3

162. (No1)
   0.0006065 prot_Q9HBI6 [extracellular] + pmet_HMR_2553 [cytosol] -> 20-hydroxy-LTB5 [cytosol] + H2O [cytosol] + NADP+ [cytosol]
   Genes: CYP4F11

163. (No2)
   pmet_HMR_2553 [cytosol] + 0.00010808 prot_Q6NT55 [extracellular] -> 20-hydroxy-LTB5 [cytosol] + H2O [cytosol] + NADP+ [cytosol]
   Genes: CYP4F22

164. (No3)
   pmet_HMR_2553 [cytosol] + 0.0006065 prot_P78329 [extracellular] -> 20-hydroxy-LTB5 [cytosol] + H2O [cytosol] + NADP+ [cytosol]
   Genes: CYP4F2

165. (No4)
   2.1786e-05 prot_P98187 [extracellular] + pmet_HMR_2553 [cytosol] -> 20-hydroxy-LTB5 [cytosol] + H2O [cytosol] + NADP+ [cytosol]
   Genes: CYP4F8

166. (No5)
   pmet_HMR_2553 [cytosol] + 9.1075e-06 prot_Q08477 [extracellular] -> 20-hydroxy-LTB5 [cytosol] + H2O [cytosol] + NADP+ [cytosol]
   Genes: CYP4F3

167. (reversible) (No1)
   leukotriene B5 [cytosol] + 0.00013355 prot_P09960 [extracellular] -> H2O [cytosol] + leukotriene A5 [cytosol]
   Genes: LTA4H

168. (No1)
   GSH [cytosol] + leukotriene A5 [cytosol] + 1.0684e-05 prot_Q16873 [extracellular] -> leukotriene C5 [cytosol]
   Genes: LTC4S

169. (arm)
   H2O + leukotriene C5 -> pmet_HMR_2556  (cytosol)
   Genes: GGT5 or GGT1 or GGTLC2 or GGT7 or ENSG00000133475 or GGT6 or GGTLC3

170. (No1)
   2.4155e-07 prot_P36269 [extracellular] + pmet_HMR_2556 [cytosol] -> glutamate [cytosol] + leukotriene D5 [cytosol]
   Genes: GGT5

171. (reversible) (arm)
   glutamate + leukotriene D5 -> pmet_HMR_2556_REV  (cytosol)
   Genes: GGT5 or GGT1 or GGTLC2 or GGT7 or ENSG00000133475 or GGT6 or GGTLC3

172. (reversible) (No1)
   2.4155e-07 prot_P36269 [extracellular] + pmet_HMR_2556_REV [cytosol] -> H2O [cytosol] + leukotriene C5 [cytosol]
   Genes: GGT5

173. (reversible) (No1)
   leukotriene C5 [cytosol] + 1.0684e-05 prot_Q16873 [extracellular] -> GSH [cytosol] + leukotriene A5 [cytosol]
   Genes: LTC4S

174. (reversible) (No2)
   2.4155e-07 prot_P19440 [extracellular] + pmet_HMR_2556_REV [cytosol] -> H2O [cytosol] + leukotriene C5 [cytosol]
   Genes: GGT1

175. (reversible) (No3)
   2.4155e-07 prot_Q14390 [extracellular] + pmet_HMR_2556_REV [cytosol] -> H2O [cytosol] + leukotriene C5 [cytosol]
   Genes: GGTLC2

176. (reversible) (No4)
   2.4155e-07 prot_Q9UJ14 [extracellular] + pmet_HMR_2556_REV [cytosol] -> H2O [cytosol] + leukotriene C5 [cytosol]
   Genes: GGT7

177. (reversible) (No5)
   2.4155e-07 prot_P36268 [extracellular] + pmet_HMR_2556_REV [cytosol] -> H2O [cytosol] + leukotriene C5 [cytosol]
   Genes: ENSG00000133475

178. (reversible) (No6)
   2.4155e-07 prot_Q6P531 [extracellular] + pmet_HMR_2556_REV [cytosol] -> H2O [cytosol] + leukotriene C5 [cytosol]
   Genes: GGT6

179. (reversible) (No7)
   2.4155e-07 prot_B5MD39 [extracellular] + pmet_HMR_2556_REV [cytosol] -> H2O [cytosol] + leukotriene C5 [cytosol]
   Genes: GGTLC3

180. (No2)
   2.4155e-07 prot_P19440 [extracellular] + pmet_HMR_2556 [cytosol] -> glutamate [cytosol] + leukotriene D5 [cytosol]
   Genes: GGT1

181. (No3)
   2.4155e-07 prot_Q14390 [extracellular] + pmet_HMR_2556 [cytosol] -> glutamate [cytosol] + leukotriene D5 [cytosol]
   Genes: GGTLC2

182. (No4)
   2.4155e-07 prot_Q9UJ14 [extracellular] + pmet_HMR_2556 [cytosol] -> glutamate [cytosol] + leukotriene D5 [cytosol]
   Genes: GGT7

183. (No5)
   2.4155e-07 prot_P36268 [extracellular] + pmet_HMR_2556 [cytosol] -> glutamate [cytosol] + leukotriene D5 [cytosol]
   Genes: ENSG00000133475

184. (No6)
   2.4155e-07 prot_Q6P531 [extracellular] + pmet_HMR_2556 [cytosol] -> glutamate [cytosol] + leukotriene D5 [cytosol]
   Genes: GGT6

185. (No7)
   2.4155e-07 prot_B5MD39 [extracellular] + pmet_HMR_2556 [cytosol] -> glutamate [cytosol] + leukotriene D5 [cytosol]
   Genes: GGTLC3

186. (arm)
   H+ + leukotriene B5 + NADPH + O2 -> pmet_HMR_2555  (endoplasmic reticulum)
   Genes: CYP4F11 or CYP4F22 or CYP4F2 or CYP4F8 or CYP4F3

187. (No1)
   0.0006065 prot_Q9HBI6 [extracellular] + pmet_HMR_2555 [endoplasmic reticulum] -> 20-hydroxy-LTB5 [endoplasmic reticulum] + H2O [endoplasmic reticulum] + NADP+ [endoplasmic reticulum]
   Genes: CYP4F11

188. (No2)
   0.00010808 prot_Q6NT55 [extracellular] + pmet_HMR_2555 [endoplasmic reticulum] -> 20-hydroxy-LTB5 [endoplasmic reticulum] + H2O [endoplasmic reticulum] + NADP+ [endoplasmic reticulum]
   Genes: CYP4F22

189. (No3)
   0.0006065 prot_P78329 [extracellular] + pmet_HMR_2555 [endoplasmic reticulum] -> 20-hydroxy-LTB5 [endoplasmic reticulum] + H2O [endoplasmic reticulum] + NADP+ [endoplasmic reticulum]
   Genes: CYP4F2

190. (No4)
   2.1786e-05 prot_P98187 [extracellular] + pmet_HMR_2555 [endoplasmic reticulum] -> 20-hydroxy-LTB5 [endoplasmic reticulum] + H2O [endoplasmic reticulum] + NADP+ [endoplasmic reticulum]
   Genes: CYP4F8

191. (No5)
   9.1075e-06 prot_Q08477 [extracellular] + pmet_HMR_2555 [endoplasmic reticulum] -> 20-hydroxy-LTB5 [endoplasmic reticulum] + H2O [endoplasmic reticulum] + NADP+ [endoplasmic reticulum]
   Genes: CYP4F3

192. (arm)
   EPA + O2 -> pmet_HMR_2557  (cytosol)
   Genes: PTGS2 or PTGS1

193. (No1)
   5.2659e-08 prot_P35354 [extracellular] + pmet_HMR_2557 [cytosol] -> 15(R)-HpEPE [cytosol]
   Genes: PTGS2

194. HMR 2558
   15(R)-HpEPE -> 15(S)-HpEPE  (cytosol)

195. (reversible)
   15(S)-HpEPE + 2 H+ -> 15(S)-HEPE + H2O  (cytosol)

196. HMR_2559
   15(S)-HEPE + H2O -> 15(S)-HpEPE + 2 H+  (cytosol)

197. (reversible)
   15(R)-HpEPE + 2 H+ -> 15(R)-HEPE + H2O  (cytosol)

198. HMR 2560
   15(R)-HEPE + H2O -> 15(R)-HpEPE + 2 H+  (cytosol)

199. (No1)
   15(R)-HEPE [cytosol] + O2 [cytosol] + 0.034722 prot_P09917 [extracellular] -> 5(S),6(S)-epoxy-15(R)-HEPE [cytosol] + H2O [cytosol]
   Genes: ALOX5

200. (arm)
   5(S),6(S)-epoxy-15(R)-HEPE + H2O -> pmet_HMR_2562  (cytosol)
   Genes: EPHX2 or EPHX1

201. (No1)
   5.5556e-05 prot_P34913 [extracellular] + pmet_HMR_2562 [cytosol] -> 15-epi-lipoxin B5 [cytosol]
   Genes: EPHX2

202. (No2)
   0.00020745 prot_P07099 [extracellular] + pmet_HMR_2562 [cytosol] -> 15-epi-lipoxin B5 [cytosol]
   Genes: EPHX1

203. (arm)
   5(S),6(S)-epoxy-15(R)-HEPE + H2O -> pmet_HMR_2563  (cytosol)
   Genes: EPHX2 or EPHX1

204. (No1)
   5.5556e-05 prot_P34913 [extracellular] + pmet_HMR_2563 [cytosol] -> 15-epi-lipoxin A5 [cytosol]
   Genes: EPHX2

205. (No2)
   0.00020745 prot_P07099 [extracellular] + pmet_HMR_2563 [cytosol] -> 15-epi-lipoxin A5 [cytosol]
   Genes: EPHX1

206. (No2)
   5.2659e-08 prot_P23219 [extracellular] + pmet_HMR_2557 [cytosol] -> 15(R)-HpEPE [cytosol]
   Genes: PTGS1

207. (No1)
   EPA [nucleus] + O2 [nucleus] + 0.034722 prot_P09917 [extracellular] -> 5(S)-HpEPE [nucleus]
   Genes: ALOX5

208. (arm)
   EPA + O2 -> pmet_HMR_2566  (nucleus)
   Genes: PTGS2 or PTGS1

209. (No1)
   5.2659e-08 prot_P35354 [extracellular] + pmet_HMR_2566 [nucleus] -> 15(R)-HpEPE [nucleus]
   Genes: PTGS2

210. (reversible)
   15(R)-HpEPE + 2 H+ -> 15(R)-HEPE + H2O  (nucleus)

211. HMR_2567
   15(R)-HEPE + H2O -> 15(R)-HpEPE + 2 H+  (nucleus)

212. (No1)
   15(R)-HEPE [nucleus] + O2 [nucleus] + 0.034722 prot_P09917 [extracellular] -> 5(S),6(S)-epoxy-15(R)-HEPE [nucleus] + H2O [nucleus]
   Genes: ALOX5

213. (No2)
   5.2659e-08 prot_P23219 [extracellular] + pmet_HMR_2566 [nucleus] -> 15(R)-HpEPE [nucleus]
   Genes: PTGS1

214. (arm)
   EPA + O2 -> pmet_HMR_2570  (endoplasmic reticulum)
   Genes: PTGS2 or PTGS1

215. (No1)
   5.2659e-08 prot_P35354 [extracellular] + pmet_HMR_2570 [endoplasmic reticulum] -> 15(R)-HpEPE [endoplasmic reticulum]
   Genes: PTGS2

216. (reversible)
   15(R)-HpEPE + 2 H+ -> 15(R)-HEPE + H2O  (endoplasmic reticulum)

217. HMR 2571
   15(R)-HEPE + H2O -> 15(R)-HpEPE + 2 H+  (endoplasmic reticulum)

218. (No1)
   15(R)-HEPE [endoplasmic reticulum] + O2 [endoplasmic reticulum] + 0.034722 prot_P09917 [extracellular] -> 5(S),6(S)-epoxy-15(R)-HEPE [endoplasmic reticulum] + H2O [endoplasmic reticulum]
   Genes: ALOX5

219. (arm)
   5(S),6(S)-epoxy-15(R)-HEPE + H2O -> pmet_HMR_2573  (endoplasmic reticulum)
   Genes: EPHX2 or EPHX1

220. (No1)
   5.5556e-05 prot_P34913 [extracellular] + pmet_HMR_2573 [endoplasmic reticulum] -> 15-epi-lipoxin A5 [endoplasmic reticulum]
   Genes: EPHX2

221. (No2)
   0.00020745 prot_P07099 [extracellular] + pmet_HMR_2573 [endoplasmic reticulum] -> 15-epi-lipoxin A5 [endoplasmic reticulum]
   Genes: EPHX1

222. (arm)
   5(S),6(S)-epoxy-15(R)-HEPE + H2O -> pmet_HMR_2574  (endoplasmic reticulum)
   Genes: EPHX2 or EPHX1

223. (No1)
   5.5556e-05 prot_P34913 [extracellular] + pmet_HMR_2574 [endoplasmic reticulum] -> 15-epi-lipoxin B5 [endoplasmic reticulum]
   Genes: EPHX2

224. (No2)
   0.00020745 prot_P07099 [extracellular] + pmet_HMR_2574 [endoplasmic reticulum] -> 15-epi-lipoxin B5 [endoplasmic reticulum]
   Genes: EPHX1

225. (No2)
   5.2659e-08 prot_P23219 [extracellular] + pmet_HMR_2570 [endoplasmic reticulum] -> 15(R)-HpEPE [endoplasmic reticulum]
   Genes: PTGS1

226. (arm)
   EPA + O2 -> pmet_HMR_2576  (peroxisome)
   Genes: PTGS2 or PTGS1

227. (No1)
   5.2659e-08 prot_P35354 [extracellular] + pmet_HMR_2576 [peroxisome] -> 15(R)-HpEPE [peroxisome]
   Genes: PTGS2

228. (reversible)
   15(R)-HpEPE + 2 H+ -> 15(R)-HEPE + H2O  (peroxisome)

229. HMR_2577
   15(R)-HEPE + H2O -> 15(R)-HpEPE + 2 H+  (peroxisome)

230. (No1)
   15(R)-HEPE [peroxisome] + O2 [peroxisome] + 0.034722 prot_P09917 [extracellular] -> 5(S),6(S)-epoxy-15(R)-HEPE [peroxisome] + H2O [peroxisome]
   Genes: ALOX5

231. (arm)
   5(S),6(S)-epoxy-15(R)-HEPE + H2O -> pmet_HMR_2579  (peroxisome)
   Genes: EPHX2 or EPHX1

232. (No1)
   5.5556e-05 prot_P34913 [extracellular] + pmet_HMR_2579 [peroxisome] -> 15-epi-lipoxin A5 [peroxisome]
   Genes: EPHX2

233. (No2)
   0.00020745 prot_P07099 [extracellular] + pmet_HMR_2579 [peroxisome] -> 15-epi-lipoxin A5 [peroxisome]
   Genes: EPHX1

234. (arm)
   5(S),6(S)-epoxy-15(R)-HEPE + H2O -> pmet_HMR_2580  (peroxisome)
   Genes: EPHX2 or EPHX1

235. (No1)
   5.5556e-05 prot_P34913 [extracellular] + pmet_HMR_2580 [peroxisome] -> 15-epi-lipoxin B5 [peroxisome]
   Genes: EPHX2

236. (No2)
   0.00020745 prot_P07099 [extracellular] + pmet_HMR_2580 [peroxisome] -> 15-epi-lipoxin B5 [peroxisome]
   Genes: EPHX1

237. (No2)
   5.2659e-08 prot_P23219 [extracellular] + pmet_HMR_2576 [peroxisome] -> 15(R)-HpEPE [peroxisome]
   Genes: PTGS1

238. (arm)
   EPA + H+ + NADPH + O2 -> pmet_HMR_2581  (cytosol)
   Genes: PTGS2 or PTGS1 or TBCB

239. (No1)
   5.2659e-08 prot_P35354 [extracellular] + pmet_HMR_2581 [cytosol] -> H2O [cytosol] + NADP+ [cytosol] + PGH3 [cytosol]
   Genes: PTGS2

240. (arm)
   PGH3 -> pmet_HMR_2583  (cytosol)
   Genes: PTGES3 or PTGES2 or PTGES

241. (No1)
   pmet_HMR_2583 [cytosol] + 3.7037e-06 prot_Q15185 [extracellular] -> prostaglandin E3 [cytosol]
   Genes: PTGES3

242. (reversible) (arm)
   prostaglandin E3 -> pmet_HMR_2583_REV  (cytosol)
   Genes: PTGES3 or PTGES2 or PTGES

243. (reversible) (No1)
   3.7037e-06 prot_Q15185 [extracellular] + pmet_HMR_2583_REV [cytosol] -> PGH3 [cytosol]
   Genes: PTGES3

244. (reversible) (No2)
   3.7037e-06 prot_Q9H7Z7 [extracellular] + pmet_HMR_2583_REV [cytosol] -> PGH3 [cytosol]
   Genes: PTGES2

245. (reversible) (No3)
   3.7037e-06 prot_O14684 [extracellular] + pmet_HMR_2583_REV [cytosol] -> PGH3 [cytosol]
   Genes: PTGES

246. (No2)
   pmet_HMR_2583 [cytosol] + 3.7037e-06 prot_Q9H7Z7 [extracellular] -> prostaglandin E3 [cytosol]
   Genes: PTGES2

247. (No3)
   pmet_HMR_2583 [cytosol] + 3.7037e-06 prot_O14684 [extracellular] -> prostaglandin E3 [cytosol]
   Genes: PTGES

248. (No2)
   5.2659e-08 prot_P23219 [extracellular] + pmet_HMR_2581 [cytosol] -> H2O [cytosol] + NADP+ [cytosol] + PGH3 [cytosol]
   Genes: PTGS1

249. (No3)
   pmet_HMR_2581 [cytosol] + 5.2659e-08 prot_Q99426 [extracellular] -> H2O [cytosol] + NADP+ [cytosol] + PGH3 [cytosol]
   Genes: TBCB

250. (arm)
   EPA + H+ + NADPH + O2 -> pmet_HMR_2582  (nucleus)
   Genes: PTGS2 or PTGS1 or TBCB

251. (No1)
   5.2659e-08 prot_P35354 [extracellular] + pmet_HMR_2582 [nucleus] -> H2O [nucleus] + NADP+ [nucleus] + PGH3 [nucleus]
   Genes: PTGS2

252. (arm)
   PGH3 -> pmet_HMR_2584  (nucleus)
   Genes: PTGES3 or PTGES2 or PTGES

253. (No1)
   3.7037e-06 prot_Q15185 [extracellular] + pmet_HMR_2584 [nucleus] -> prostaglandin E3 [nucleus]
   Genes: PTGES3

254. (reversible) (arm)
   prostaglandin E3 -> pmet_HMR_2584_REV  (nucleus)
   Genes: PTGES3 or PTGES2 or PTGES

255. (reversible) (No1)
   3.7037e-06 prot_Q15185 [extracellular] + pmet_HMR_2584_REV [nucleus] -> PGH3 [nucleus]
   Genes: PTGES3

256. (reversible) (No2)
   3.7037e-06 prot_Q9H7Z7 [extracellular] + pmet_HMR_2584_REV [nucleus] -> PGH3 [nucleus]
   Genes: PTGES2

257. (reversible) (No3)
   3.7037e-06 prot_O14684 [extracellular] + pmet_HMR_2584_REV [nucleus] -> PGH3 [nucleus]
   Genes: PTGES

258. (No2)
   3.7037e-06 prot_Q9H7Z7 [extracellular] + pmet_HMR_2584 [nucleus] -> prostaglandin E3 [nucleus]
   Genes: PTGES2

259. (No3)
   3.7037e-06 prot_O14684 [extracellular] + pmet_HMR_2584 [nucleus] -> prostaglandin E3 [nucleus]
   Genes: PTGES

260. (No2)
   5.2659e-08 prot_P23219 [extracellular] + pmet_HMR_2582 [nucleus] -> H2O [nucleus] + NADP+ [nucleus] + PGH3 [nucleus]
   Genes: PTGS1

261. (No3)
   5.2659e-08 prot_Q99426 [extracellular] + pmet_HMR_2582 [nucleus] -> H2O [nucleus] + NADP+ [nucleus] + PGH3 [nucleus]
   Genes: TBCB

262. (No1)
   (18R)-HEPE [cytosol] + O2 [cytosol] + 0.034722 prot_P09917 [extracellular] -> 5,6-epoxy,(18R)-HEPE [cytosol] + H2O [cytosol]
   Genes: ALOX5

263. (reversible)
   5,6-epoxy,(18R)-HEPE + H2O -> 5,12,18R-TriHEPE  (cytosol)

264. HMR_2587
   5,12,18R-TriHEPE -> 5,6-epoxy,(18R)-HEPE + H2O  (cytosol)

265. (reversible) (No1)
   5,6-epoxy,(18R)-HEPE [cytosol] + H2O [cytosol] + 0.034722 prot_P09917 [extracellular] -> (18R)-hydroxy-(5Z,8Z,11Z,14Z,16E)-eicosapentaenoic acid [cytosol] + O2 [cytosol]
   Genes: ALOX5

266. (No1)
   (18R)-hydroxy-(5Z,8Z,11Z,14Z,16E)-eicosapentaenoic acid [cytosol] + O2 [cytosol] + 0.034722 prot_P09917 [extracellular] -> 5,6-epoxy,(18R)-HEPE [cytosol] + H2O [cytosol]
   Genes: ALOX5

267. (arm)
   5(S)-HEPE + NADP+ -> pmet_HMR_2548  (peroxisome)
   Genes: DHRS4 or CBR1 or CBR3 or ENSG00000284807

268. (No1)
   1.1431e-06 prot_Q9BTZ2 [extracellular] + pmet_HMR_2548 [peroxisome] -> 5-oxo-EPE [peroxisome] + H+ [peroxisome] + NADPH [peroxisome]
   Genes: DHRS4

269. (reversible) (arm)
   5-oxo-EPE + H+ + NADPH -> pmet_HMR_2548_REV  (peroxisome)
   Genes: DHRS4 or CBR1 or CBR3 or ENSG00000284807

270. (reversible) (No1)
   1.5518e-06 prot_Q9BTZ2 [extracellular] + pmet_HMR_2548_REV [peroxisome] -> 5(S)-HEPE [peroxisome] + NADP+ [peroxisome]
   Genes: DHRS4

271. (reversible) (No2)
   1.5518e-06 prot_P16152 [extracellular] + pmet_HMR_2548_REV [peroxisome] -> 5(S)-HEPE [peroxisome] + NADP+ [peroxisome]
   Genes: CBR1

272. (reversible) (No3)
   1.5518e-06 prot_O75828 [extracellular] + pmet_HMR_2548_REV [peroxisome] -> 5(S)-HEPE [peroxisome] + NADP+ [peroxisome]
   Genes: CBR3

273. (No2)
   1.1431e-06 prot_P16152 [extracellular] + pmet_HMR_2548 [peroxisome] -> 5-oxo-EPE [peroxisome] + H+ [peroxisome] + NADPH [peroxisome]
   Genes: CBR1

274. (No3)
   1.1431e-06 prot_O75828 [extracellular] + pmet_HMR_2548 [peroxisome] -> 5-oxo-EPE [peroxisome] + H+ [peroxisome] + NADPH [peroxisome]
   Genes: CBR3